Pseudomonas putida KT2440 (matthiaskoenig/cy3sbml): Transport
Organism: Pseudomonas putida KT2440
145 reactions and 99 genes.

- 2-Dehydro-D-gluconate [extracellular space] ⇌ 2-Dehydro-D-gluconate [periplasm]. Ketogluconate transport via diffusion  extracellular to periplasm, no gene assigned.
- 2-Dehydro-D-gluconate [periplasm] + H+ [periplasm] → 2-Dehydro-D-gluconate [cytosol] + H+ [cytosol]. 2DHGLCNkt tpp, encoded by PP_3377.
- 3,4-Dihydroxy-trans-cinnamate [extracellular space] ⇌ 3,4-Dihydroxy-trans-cinnamate [periplasm]. DHCINM transport via diffusion  extracellular to periplasm, no gene assigned.
- 3,4-Dihydroxy-trans-cinnamate [periplasm] ⇌ 3,4-Dihydroxy-trans-cinnamate [cytosol]. DHCINM transport via diffusion   periplasm, no gene assigned.
- 4-Hydroxybenzoate [extracellular space] ⇌ 4-Hydroxybenzoate [periplasm]. 4-Hydroxybenzoate transport (extracellular), no gene assigned.
- 4-Aminobutanoate [extracellular space] ⇌ 4-Aminobutanoate [periplasm]. 4-aminobutyrate transport via diffusion (extracellular to periplasm), no gene assigned.
- 4-Aminobutanoate [periplasm] + H+ [periplasm] → 4-Aminobutanoate [cytosol] + H+ [cytosol]. 4-aminobutyrate transport in via proton symport (periplasm), encoded by gabP [PP_4106].
- Cis-Aconitate [extracellular space] ⇌ Cis-Aconitate [periplasm]. Cisaconitat transport via diffusion extracellular to periplasm, encoded by PP_1419.
- Acetate [extracellular space] ⇌ Acetate [periplasm]. Acetate transport via diffusion (extracellular to periplasm), no gene assigned.
- Acetate [periplasm] + H+ [periplasm] → Acetate [cytosol] + H+ [cytosol]. Acetate reversible transport via proton symport (periplasm), encoded by dctA [PP_1188].
- 2-Oxoglutarate [extracellular space] ⇌ 2-Oxoglutarate [periplasm]. Alpha-ketoglutarate transport via diffusion (extracellular to periplasm), no gene assigned.
- 2-Oxoglutarate [periplasm] + H+ [periplasm] ⇌ 2-Oxoglutarate [cytosol] + H+ [cytosol]. 2-oxoglutarate reversible transport via symport (periplasm), encoded by PP_1400.
- L-Alanine [extracellular space] ⇌ L-Alanine [periplasm]. L-alanine transport via diffusion (extracellular to periplasm), no gene assigned.
- L-Arginine [extracellular space] ⇌ L-Arginine [periplasm]. L-arginine transport via diffusion (extracellular to periplasm), encoded by oprD [PP_1206].
- L-Arginine [periplasm] + Ornithine [cytosol] ⇌ L-Arginine [cytosol] + Ornithine [periplasm]. Arginine/ornithine antiporter (periplasm), encoded by arcD [PP_1002].
- Ornithine [extracellular space] ⇌ Ornithine [periplasm]. Ornithine transport via diffusion (extracellular to periplasm), no gene assigned.
- L-Arginine [periplasm] + ATP [cytosol] + H2O [cytosol] → ADP [cytosol] + L-Arginine [cytosol] + H+ [cytosol] + Phosphate [cytosol]. L-arginine transport via ABC system (periplasm) (EC 3.6.3.21), encoded by (PP_4485 and PP_4484 and PP_4483 and PP_4486) or (aapJ [PP_1297] and aapM [PP_1299] and aapQ [PP_1298] and aapP [PP_1300]).
- L-Aspartate [extracellular space] ⇌ L-Aspartate [periplasm]. L-aspartate transport via diffusion (extracellular to periplasm), no gene assigned.
- L-Aspartate [periplasm] + ATP [cytosol] + H2O [cytosol] → ADP [cytosol] + L-Aspartate [cytosol] + H+ [cytosol] + Phosphate [cytosol]. L-aspartate transport via ABC system (periplasm) (EC 3.6.3.21), encoded by (PP_1068 and PP_1070 and PP_1069 and PP_1071) or (aapJ [PP_1297] and aapM [PP_1299] and aapQ [PP_1298] and aapP [PP_1300]).
- L-Aspartate [periplasm] + 2 H+ [periplasm] → L-Aspartate [cytosol] + 2 H+ [cytosol]. Aspartate transport via proton symport (2 H) (periplasm), encoded by dctA [PP_1188].
- Catechol [extracellular space] ⇌ Catechol [periplasm]. Catechol transport via diffusion  extracellular to periplasm, no gene assigned.
- Catechol [periplasm] ⇌ Catechol [cytosol]. Catechol transport via diffusion   periplasm, no gene assigned.
- Choline [extracellular space] ⇌ Choline [periplasm]. Choline transport via diffusion (extracellular to periplasm), no gene assigned.
- ATP [cytosol] + Choline [periplasm] + H2O [cytosol] → ADP [cytosol] + Choline [cytosol] + H+ [cytosol] + Phosphate [cytosol]. Choline transport via ABC system (periplasm), encoded by PP_0870 and (PP_0869 or PP_0871) and PP_0868.
- Citrate [extracellular space] ⇌ Citrate [periplasm]. Citrate transport via diffusion (extracellular to periplasm), encoded by PP_1419.
- CO2 [extracellular space] ⇌ CO2 [periplasm]. CO2 transport via diffusion (extracellular to periplasm), no gene assigned.
- CO2 [periplasm] ⇌ CO2 [cytosol]. CO2 transporter via diffusion (periplasm), no gene assigned.
- Co2+ [extracellular space] ⇌ Co2+ [periplasm]. Cobalt (Co+2) transport via diffusion (extracellular to periplasm), no gene assigned.
- Co2+ [periplasm] → Co2+ [cytosol]. Cobalt transport in via permease (no H+), encoded by PP_2955.
- Coniferol [extracellular space] ⇌ Coniferol [periplasm]. Conyferyl alcohol transport via diffusion  extracellular to periplasm, no gene assigned.
- Coniferol [periplasm] ⇌ Coniferol [cytosol]. Conyferyl alcohol transport via diffusion   periplasm, no gene assigned.
- ATP [cytosol] + L-Carnitine [periplasm] + H2O [cytosol] → ADP [cytosol] + L-Carnitine [cytosol] + H+ [cytosol] + Phosphate [cytosol]. L-carnitine transport via ABC system (periplasm), encoded by PP_0870 and (PP_0869 or PP_0871) and PP_0868.
- L-Cysteine [extracellular space] ⇌ L-Cysteine [periplasm]. L-cysteine transport via diffusion (extracellular to periplasm), no gene assigned.
- ATP [cytosol] + L-Cysteine [periplasm] + H2O [cytosol] → ADP [cytosol] + L-Cysteine [cytosol] + H+ [cytosol] + Phosphate [cytosol]. L-cysteine uptake via ABC system (periplasm) (EC 3.6.3.21), encoded by PP_0225 and PP_0226 and PP_0227.
- Decanoate (n-C10:0) [extracellular space] ⇌ Decanoate (n-C10:0) [periplasm]. Decanoate transport via diffusion (extracellular to periplasm), no gene assigned.
- Dodecanoate (n-C12:0) [extracellular space] ⇌ Dodecanoate (n-C12:0) [periplasm]. Fatty acid (dodecanoate) transport via facilitated irreversible diffusion (extracellular to periplasm), no gene assigned.
- D-Lactate [extracellular space] ⇌ D-Lactate [periplasm]. D-lactate transport via diffusion (extracellular to periplasm), no gene assigned.
- H+ [periplasm] + D-Lactate [periplasm] ⇌ H+ [cytosol] + D-Lactate [cytosol]. D-lactate transport via proton symport (periplasm), encoded by lctP [PP_4735].
- Ethanesulfonate [extracellular space] ⇌ Ethanesulfonate [periplasm]. Ethanesulfonate transport via diffusion (extracellular to periplasm), encoded by oprE [PP_0234].
- ATP [cytosol] + Ethanesulfonate [periplasm] + H2O [cytosol] → ADP [cytosol] + Ethanesulfonate [cytosol] + H+ [cytosol] + Phosphate [cytosol]. Ethanesulfonate transport via ABC system (periplasm), encoded by (tauC [PP_0231] and tauA [PP_0233] and tauB [PP_0232]) or (ssuC [PP_0239] and ssuB [PP_0240] and ssuA [PP_0237]).
- ATP [cytosol] + Fe2+ [extracellular space] + H2O [cytosol] → ADP [cytosol] + Fe2+ [cytosol] + H+ [cytosol] + Phosphate [cytosol]. Iron (II) transport via ABC system, encoded by PP_4882 and PP_1078 and PP_4881.
- Fe2+ [extracellular space] ⇌ Fe2+ [cytosol]. Iron  II  transport, no gene assigned.
- Ferulate [extracellular space] ⇌ Ferulate [periplasm]. Ferulate transport via diffusion  extracellular to periplasm, no gene assigned.
- Ferulate [periplasm] ⇌ Ferulate [cytosol]. Ferulate transport via diffusion   periplasm, no gene assigned.
- Fumarate [extracellular space] ⇌ Fumarate [periplasm]. Fumarate transport via diffusion (extracellular to periplasm), no gene assigned.
- Fumarate [periplasm] + 2 H+ [periplasm] → Fumarate [cytosol] + 2 H+ [cytosol]. Fumarate transport via proton symport (2 H) (periplasm), encoded by dctA [PP_1188].
- Gallic acid [extracellular space] ⇌ Gallic acid [periplasm]. Gallate outer membrane porin transport, no gene assigned.
- Gallic acid [periplasm] + H+ [periplasm] ⇌ Gallic acid [cytosol] + H+ [cytosol]. GAproton symport transport, no gene assigned.
- D-Gluconate [extracellular space] ⇌ D-Gluconate [periplasm]. D-gluconate transport via diffusion (extracellular to periplasm), no gene assigned.
- D-Gluconate [periplasm] + H+ [periplasm] ⇌ D-Gluconate [cytosol] + H+ [cytosol]. D-gluconate transport via proton symport, reversible (periplasm), encoded by gntP [PP_3417].
- ATP [cytosol] + D-Glucose [periplasm] + H2O [cytosol] → ADP [cytosol] + D-Glucose [cytosol] + H+ [cytosol] + Phosphate [cytosol]. D-glucose transport via ABC system (periplasm) (EC 3.6.3.17), encoded by PP_1016 and PP_1015 and PP_1017 and PP_1018.
- L-Glutamate [extracellular space] ⇌ L-Glutamate [periplasm]. L-glutamate transport via diffusion (extracellular to periplasm), encoded by PP_0883.
- ATP [cytosol] + L-Glutamate [periplasm] + H2O [cytosol] → ADP [cytosol] + L-Glutamate [cytosol] + H+ [cytosol] + Phosphate [cytosol]. L-glutamate transport via ABC system (periplasm) (EC 3.6.3.21), encoded by (PP_1068 and PP_1070 and PP_1069 and PP_1071) or (aapJ [PP_1297] and aapM [PP_1299] and aapQ [PP_1298] and aapP [PP_1300]).
- L-Glutamate [periplasm] + Sodium [periplasm] → L-Glutamate [cytosol] + Sodium [cytosol]. Na+/glutamate symport (periplasm), encoded by gltS [PP_0996].
- D-Glyceraldehyde [extracellular space] ⇌ D-Glyceraldehyde [periplasm]. Glyceraldehyde transport via diffusion (extracellular to periplasm), no gene assigned.
- Glycine betaine [extracellular space] ⇌ Glycine betaine [periplasm]. Glycine betaine transport via diffusion (extracellular to periplasm), no gene assigned.
- Glycolate [extracellular space] ⇌ Glycolate [periplasm]. Glycolate transport via diffusion (extracellular to periplasm), no gene assigned.
- Glycolate [periplasm] + H+ [periplasm] ⇌ Glycolate [cytosol] + H+ [cytosol]. Glycolate transport via proton symport, reversible (periplasm), encoded by lctP [PP_4735].
- Glycerol [extracellular space] ⇌ Glycerol [periplasm]. Glycerol transport via diffusion (extracellular to periplasm), encoded by oprB-1 [PP_1019] or oprB-2 [PP_1445].
- Glycine [extracellular space] ⇌ Glycine [periplasm]. Glycine transport via diffusion (extracellular to periplasm), encoded by PP_0883.
- ATP [cytosol] + Glycine [periplasm] + H2O [cytosol] ⇌ ADP [cytosol] + Glycine [cytosol] + H+ [cytosol] + Phosphate [cytosol]. Glycine transport via ABC system, encoded by aapQ [PP_1298] and aapM [PP_1299] and aapJ [PP_1297] and aapP [PP_1300].
- H2O [extracellular space] ⇌ H2O [periplasm]. H2O transport via diffusion (extracellular to periplasm), no gene assigned.
- H2O [periplasm] ⇌ H2O [cytosol]. H2O transport via diffusion (periplasm), no gene assigned.
- H2 [extracellular space] ⇌ H2 [periplasm]. Hydrogen transport via diffusion (extracellular to periplasm), no gene assigned.
- H2 [periplasm] ⇌ H2 [cytosol]. Hydrogen transport diffusion (periplasm), no gene assigned.
- Bicarbonate [extracellular space] + Sodium [extracellular space] ⇌ Bicarbonate [cytosol] + Sodium [cytosol]. HCO3 NAt, no gene assigned.
- Hexadecanoate (n-C16:0) [extracellular space] ⇌ Hexadecanoate (n-C16:0) [periplasm]. Hexadecanoate transport via facilitated irreversible diffusion (extracellular to periplasm), no gene assigned.
- L-Histidine [extracellular space] ⇌ L-Histidine [periplasm]. L-histidine transport via diffusion (extracellular to periplasm), encoded by PP_0799.
- ATP [cytosol] + H2O [cytosol] + L-Histidine [periplasm] → ADP [cytosol] + H+ [cytosol] + L-Histidine [cytosol] + Phosphate [cytosol]. L-histidine transport via ABC system (periplasm) (EC 3.6.3.21), encoded by aapJ [PP_1297] and aapM [PP_1299] and aapQ [PP_1298] and aapP [PP_1300].
- Hexanoate (n-C6:0) [extracellular space] ⇌ Hexanoate (n-C6:0) [periplasm]. Hexanoate transport via diffusion (extracellular to periplasm), no gene assigned.
- H+ [extracellular space] ⇌ H+ [periplasm]. Proton transport via diffusion (extracellular to periplasm), no gene assigned.
- Isocitrate [extracellular space] ⇌ Isocitrate [periplasm]. Citrate transport via diffusion extracellular to periplasm, encoded by PP_1419.
- L-Isoleucine [extracellular space] ⇌ L-Isoleucine [periplasm]. L-isoleucine transport via diffusion (extracellular to periplasm), no gene assigned.
- ATP [cytosol] + H2O [cytosol] + L-Isoleucine [periplasm] → ADP [cytosol] + H+ [cytosol] + L-Isoleucine [cytosol] + Phosphate [cytosol]. L-isoleucine transport via ABC system (periplasm), encoded by (aapJ [PP_1297] and aapM [PP_1299] and aapQ [PP_1298] and aapP [PP_1300]) or (braC [PP_1141] and livM [PP_1139] and livG [PP_1138] and braD [PP_1140] and braG [PP_1137]) or (PP_4864 and PP_4866 and PP_4865 and PP_4863 and PP_4867).
- Isethionic acid [extracellular space] ⇌ Isethionic acid [periplasm]. Isethionate transport via diffusion (extracellular to periplasm), encoded by oprE [PP_0234].
- ATP [cytosol] + H2O [cytosol] + Isethionic acid [periplasm] → ADP [cytosol] + H+ [cytosol] + Isethionic acid [cytosol] + Phosphate [cytosol]. Isethionate transport via ABC system (periplasm), encoded by (ssuC [PP_0239] and ssuB [PP_0240] and ssuA [PP_0237]) or (tauC [PP_0231] and tauA [PP_0233] and tauB [PP_0232]).
- L-Leucine [extracellular space] ⇌ L-Leucine [periplasm]. L-leucine transport via diffusion (extracellular to periplasm), no gene assigned.
- ATP [cytosol] + H2O [cytosol] + L-Leucine [periplasm] → ADP [cytosol] + H+ [cytosol] + L-Leucine [cytosol] + Phosphate [cytosol]. L-leucine transport via ABC system (periplasm), encoded by (PP_4864 and PP_4866 and PP_4865 and PP_4863 and PP_4867) or (braC [PP_1141] and livM [PP_1139] and livG [PP_1138] and braD [PP_1140] and braG [PP_1137]) or (aapJ [PP_1297] and aapM [PP_1299] and aapQ [PP_1298] and aapP [PP_1300]).
- L-Lactate [extracellular space] ⇌ L-Lactate [periplasm]. L-lactate transport via diffusion (extracellular to periplasm), no gene assigned.
- H+ [periplasm] + L-Lactate [periplasm] ⇌ H+ [cytosol] + L-Lactate [cytosol]. L-lactate reversible transport via proton symport (periplasm), encoded by lctP [PP_4735].
- L-Malate [extracellular space] ⇌ L-Malate [periplasm]. Malate transport via diffusion (extracellular to periplasm), no gene assigned.
- 2 H+ [periplasm] + L-Malate [periplasm] → 2 H+ [cytosol] + L-Malate [cytosol]. Malate transport via proton symport (2 H) (periplasm), encoded by dctA [PP_1188].
- L-Methionine [extracellular space] ⇌ L-Methionine [periplasm]. L-methionine transport via diffusion (extracellular to periplasm), no gene assigned.
- ATP [cytosol] + H2O [cytosol] + L-Methionine [periplasm] → ADP [cytosol] + H+ [cytosol] + L-Methionine [cytosol] + Phosphate [cytosol]. L-methionine transport via ABC system (periplasm), encoded by aapJ [PP_1297] and aapM [PP_1299] and aapQ [PP_1298] and aapP [PP_1300].
- Methanesulfonate [extracellular space] ⇌ Methanesulfonate [periplasm]. Methanesulfonate transport via diffusion (extracellular to periplasm), encoded by oprE [PP_0234].
- ATP [cytosol] + H2O [cytosol] + Methanesulfonate [periplasm] → ADP [cytosol] + H+ [cytosol] + Methanesulfonate [cytosol] + Phosphate [cytosol]. Methanesulfonate transport via ABC system (periplasm), encoded by (tauC [PP_0231] and tauA [PP_0233] and tauB [PP_0232]) or (ssuC [PP_0239] and ssuB [PP_0240] and ssuA [PP_0237]).
- M-Xylene [extracellular space] ⇌ M-Xylene [periplasm]. Xylt1, no gene assigned.
- M-Xylene [periplasm] ⇌ M-Xylene [cytosol]. XYLtpp, no gene assigned.
- Nicotinate [extracellular space] ⇌ Nicotinate [periplasm]. Nicotinic acid transport via diffusion (extracellular to periplasm), no gene assigned.
- H+ [periplasm] + Nicotinate [periplasm] ⇌ H+ [cytosol] + Nicotinate [cytosol]. Nicotinic acid transport via proton symport  periplasm, no gene assigned.
- 3 H+ [periplasm] + 2 Sodium [cytosol] → 3 H+ [cytosol] + 2 Sodium [periplasm]. Sodium proton antiporter (H:NA is 1.5) (periplasm), encoded by nhaB [PP_4031].
- 2 H+ [periplasm] + Sodium [cytosol] → 2 H+ [cytosol] + Sodium [periplasm]. Sodium proton antiporter (H:NA is 2) (periplasm), encoded by nhaA [PP_1132].
- Sodium [extracellular space] ⇌ Sodium [periplasm]. Sodium transport via diffusion (extracellular to periplasm), no gene assigned.
- Ammonium [extracellular space] ⇌ Ammonium [periplasm]. Ammonia transport via diffusion (extracellular to periplasm), no gene assigned.
- Ammonium [periplasm] ⇌ Ammonium [cytosol]. Ammonia reversible transport (periplasm), encoded by amtB [PP_5233].
- Nickel [extracellular space] ⇌ Nickel [periplasm]. Nickel transport via diffusion (extracellular to periplasm), no gene assigned.
- ATP [cytosol] + H2O [cytosol] + Nickel [periplasm] → ADP [cytosol] + H+ [cytosol] + Nickel [cytosol] + Phosphate [cytosol]. Nickel transport via ABC system (uptake, periplasm) (EC 3.6.3.24), encoded by nikB [PP_3343] and nikA [PP_3342] and nikD [PP_3345] and nikC [PP_3344] and nikE [PP_3346].
- Nitrite [extracellular space] ⇌ Nitrite [periplasm]. Nitrite transport via diffusion (extracellular to periplasm), no gene assigned.
- H+ [periplasm] + Nitrite [periplasm] ⇌ H+ [cytosol] + Nitrite [cytosol]. Nitrite transport in via proton symport, reversible (periplasm), encoded by PP_1156.
- O2 [extracellular space] ⇌ O2 [periplasm]. Oxygen transport via diffusion (extracellular to periplasm), no gene assigned.
- O2 [periplasm] ⇌ O2 [cytosol]. O2 transport via diffusion (periplasm), no gene assigned.
- Octanoate (n-C8:0) [extracellular space] ⇌ Octanoate (n-C8:0) [periplasm]. Octanoate transport via diffusion (extracellular to periplasm), no gene assigned.
- Pentanesulfonate [extracellular space] ⇌ Pentanesulfonate [periplasm]. Pentasulfonate transport via diffusion  extracellular to periplasm, encoded by oprE [PP_0234].
- ATP [cytosol] + H2O [cytosol] + Pentanesulfonate [periplasm] → ADP [cytosol] + H+ [cytosol] + Pentanesulfonate [cytosol] + Phosphate [cytosol]. Pentso3abcpp, encoded by (ssuC [PP_0239] and ssuB [PP_0240] and ssuA [PP_0237]) or (tauC [PP_0231] and tauA [PP_0233] and tauB [PP_0232]).
- L-Phenylalanine [extracellular space] ⇌ L-Phenylalanine [periplasm]. L-phenylalanine transport via diffusion (extracellular to periplasm), no gene assigned.
- H+ [periplasm] + L-Phenylalanine [periplasm] ⇌ H+ [cytosol] + L-Phenylalanine [cytosol]. L-phenylalanine reversible transport via proton symport (periplasm), encoded by PP_4492 or PP_4495.
- H+ [periplasm] + Phosphate [periplasm] ⇌ H+ [cytosol] + Phosphate [cytosol]. Phosphate reversible transport via symport (periplasm), no gene assigned.
- Phosphate [extracellular space] ⇌ Phosphate [periplasm]. Phosphate transport via diffusion (extracellular to periplasm), no gene assigned.
- ATP [cytosol] + H2O [cytosol] + Phosphate [periplasm] → ADP [cytosol] + H+ [cytosol] + 2 Phosphate [cytosol]. Phosphate transport via ABC system (uptake, periplasm) (EC 3.6.3.27), encoded by (PP_2656 and PP_2657 and PP_2659 and PP_2658) or (pstS [PP_5329] and pstB [PP_5326] and pstC [PP_5328] and pstA [PP_5327]).
- L-Proline [extracellular space] ⇌ L-Proline [periplasm]. L-proline transport via diffusion (extracellular to periplasm), encoded by PP_5250.
- Putrescine [extracellular space] ⇌ Putrescine [periplasm]. Putrescine transport via diffusion (extracellular to periplasm), no gene assigned.
- ATP [cytosol] + H2O [cytosol] + Putrescine [periplasm] → ADP [cytosol] + H+ [cytosol] + Phosphate [cytosol] + Putrescine [cytosol]. Putrescine transport via ABC system (periplasm) (EC 3.6.3.31), encoded by (PP_5182 and potG [PP_5179] and potI [PP_5177] and potH [PP_5178]) or (PP_0413 and PP_0414 and PP_0412 and PP_0411) or (potH [PP_5178] and potG [PP_5179] and potI [PP_5177] and potF-1 [PP_5180]).
- P-methyltoluene [extracellular space] ⇌ P-methyltoluene [periplasm]. P Xylt1, no gene assigned.
- P-methyltoluene [periplasm] ⇌ P-methyltoluene [cytosol]. P XYLtpp, no gene assigned.
- Quinate [extracellular space] ⇌ Quinate [periplasm]. QUINtex, encoded by PP_3570.
- H+ [periplasm] + Quinate [periplasm] ⇌ H+ [cytosol] + Quinate [cytosol]. Quinateproton symport transport, no gene assigned.
- D-Ribose [extracellular space] ⇌ D-Ribose [periplasm]. Ribose transport via diffusion (extracellular to periplasm), no gene assigned.
- ATP [cytosol] + H2O [cytosol] + D-Ribose [periplasm] → ADP [cytosol] + H+ [cytosol] + Phosphate [cytosol] + D-Ribose [cytosol]. D-ribose transport via ABC system (periplasm) (EC 3.6.3.17), encoded by rbsB [PP_2454] and rbsC [PP_2456] and rbsA [PP_2455] and PP_2459.
- ATP + D-Ribose ⇌ ADP + H+ + Alpha-D-Ribose 5-phosphate in the cytosol. Ribokinase (EC 2.7.1.15), encoded by rbsK [PP_2458].
- L-Serine [extracellular space] ⇌ L-Serine [periplasm]. L-serine transport via diffusion (extracellular to periplasm), no gene assigned.
- H+ [periplasm] + L-Serine [periplasm] ⇌ H+ [cytosol] + L-Serine [cytosol]. L-serine reversible transport via proton symport (periplasm), encoded by sdaC [PP_3589].
- 2 Sodium [extracellular space] + Sulfate [extracellular space] ⇌ 2 Sodium [cytosol] + Sulfate [cytosol]. SO4t4 2, encoded by PP_3931.
- Sulfate [extracellular space] ⇌ Sulfate [periplasm]. Sulfate transport via diffusion (extracellular to periplasm), no gene assigned.
- Spermidine [extracellular space] ⇌ Spermidine [periplasm]. Spermidine transport via diffusion (extracellular to periplasm), no gene assigned.
- ATP [cytosol] + H2O [cytosol] + Spermidine [periplasm] → ADP [cytosol] + H+ [cytosol] + Phosphate [cytosol] + Spermidine [cytosol]. Spermidine transport via ABC system (periplasm) (EC 3.6.3.31), encoded by PP_0413 and PP_0414 and PP_0412 and PP_0411.
- Succinate [extracellular space] ⇌ Succinate [periplasm]. Succinate transport via diffusion (extracellular to periplasm), no gene assigned.
- 2 H+ [periplasm] + Succinate [periplasm] → 2 H+ [cytosol] + Succinate [cytosol]. Succinate transport via proton symport (2 H) (periplasm), encoded by dctA [PP_1188].
- Trans 4 Hydroxycinnamate [extracellular space] ⇌ Trans 4 Hydroxycinnamate [periplasm]. T4HCINNM transport via diffusion  extracellular to periplasm, no gene assigned.
- Trans 4 Hydroxycinnamate [periplasm] ⇌ Trans 4 Hydroxycinnamate [cytosol]. T4HCINNM transport via diffusion  periplasm, no gene assigned.
- Taurine [extracellular space] ⇌ Taurine [periplasm]. Taurine transport via diffusion (extracellular to periplasm), encoded by oprE [PP_0234].
- ATP [cytosol] + H2O [cytosol] + Taurine [periplasm] → ADP [cytosol] + H+ [cytosol] + Phosphate [cytosol] + Taurine [cytosol]. Taurine transport via ABC system (periplasm) (EC 3.6.3.36), encoded by (tauC [PP_0231] and tauA [PP_0233] and tauB [PP_0232]) or (ssuC [PP_0239] and ssuB [PP_0240] and ssuA [PP_0237]).
- L-Threonine [extracellular space] ⇌ L-Threonine [periplasm]. L-threonine transport via diffusion (extracellular to periplasm), no gene assigned.
- ATP [cytosol] + H2O [cytosol] + L-Threonine [periplasm] → ADP [cytosol] + H+ [cytosol] + Phosphate [cytosol] + L-Threonine [cytosol]. L-threonine transport via ABC system (periplasm), encoded by braC [PP_1141] and livM [PP_1139] and livG [PP_1138] and braD [PP_1140] and braG [PP_1137].
- Toluene [extracellular space] ⇌ Toluene [periplasm]. Toluene  outer membrane porin transport, encoded by pWW0_127.
- Toluene [periplasm] ⇌ Toluene [cytosol]. Toluene transport via diffusion, no gene assigned.
- Thiosulfate [extracellular space] ⇌ Thiosulfate [periplasm]. Thiosulfate transport via diffusion (extracellular to periplasm), no gene assigned.
- Tetradecanoate (n-C14:0) [extracellular space] ⇌ Tetradecanoate (n-C14:0) [periplasm]. Tetradecanoate transport via facilitated irreversible diffusion (extracellular to periplasm), no gene assigned.
- L-Tyrosine [extracellular space] ⇌ L-Tyrosine [periplasm]. L-tyrosine transport via diffusion (extracellular to periplasm), encoded by PP_3630.
- H+ [periplasm] + L-Tyrosine [periplasm] ⇌ H+ [cytosol] + L-Tyrosine [cytosol]. L-tyrosine reversible transport via proton symport (periplasm), encoded by PP_4492 or PP_4495.
- L-Valine [extracellular space] ⇌ L-Valine [periplasm]. L-valine transport via diffusion (extracellular to periplasm), no gene assigned.
- ATP [cytosol] + H2O [cytosol] + L-Valine [periplasm] → ADP [cytosol] + H+ [cytosol] + Phosphate [cytosol] + L-Valine [cytosol]. L-valine transport via ABC system (periplasm), encoded by (braC [PP_1141] and livM [PP_1139] and livG [PP_1138] and braD [PP_1140] and braG [PP_1137]) or (aapJ [PP_1297] and aapM [PP_1299] and aapQ [PP_1298] and aapP [PP_1300]) or (braC [PP_1141] and livM [PP_1139] and livG [PP_1138] and braD [PP_1140] and braG [PP_1137]) or (PP_4864 and PP_4866 and PP_4865 and PP_4863 and PP_4867).
- Vanillin [extracellular space] ⇌ Vanillin [periplasm]. Vanillin transport via diffusion  extracellular to periplasm, encoded by PP_3739.
- H+ [periplasm] + Vanillin [periplasm] ⇌ H+ [cytosol] + Vanillin [cytosol]. Vanillinproton symport transport, encoded by PP_3740.
- Vanillate [extracellular space] ⇌ Vanillate [periplasm]. Vanillate transport via diffusion  extracellular to periplasm, encoded by PP_3739.
- H+ [periplasm] + Vanillate [periplasm] ⇌ H+ [cytosol] + Vanillate [cytosol]. Vanillateproton symport transport, encoded by PP_3740.

Genes: PP_3377, gabP, PP_1419, dctA, PP_1400, arcD, PP_4485, PP_4484, PP_4483, PP_4486, aapJ, aapM, aapQ, aapP, oprD, PP_1068, PP_1070, PP_1069, PP_1071, PP_0870, PP_0869, PP_0871, PP_0868, PP_2955, PP_0225, PP_0226, PP_0227, lctP, tauC, tauA, tauB, ssuC, ssuB, ssuA, oprE, PP_4882, PP_1078, PP_4881, gntP, PP_1016, PP_1015, PP_1017, PP_1018, gltS, PP_0883, oprB-1, oprB-2, PP_0799, braC, livM, livG, braD, braG, PP_4864, PP_4866, PP_4865, PP_4863, PP_4867, nhaB, nhaA, amtB, nikB, nikA, nikD, nikC, nikE, PP_1156, PP_4492, PP_4495, PP_2656, PP_2657, PP_2659, PP_2658, pstS, pstB, pstC, pstA, PP_5250, PP_5182, potG, potI, potH, PP_0413, PP_0414, PP_0412, PP_0411, potF-1, PP_3570, rbsK, rbsB, rbsC, rbsA, PP_2459, sdaC, PP_3931, pWW0_127, PP_3630, PP_3740, PP_3739